One subsystem of AGORA2 Streptococcus pneumoniae GA43265, a genome-scale metabolic model of Streptococcus pneumoniae GA43265, version 2.01: 7 reactions and 7 genes.

1. DCMP Deaminase, EC 3.5.4.12
   dCMP + H2O + H+ ⇌ dUMP + Ammonium  (cytosol)
   Genes: SPAR77_RS06785
   Rhea 22927; KEGG R01663; MetaNetX MNXR97185

2. Deoxycytidine Deaminase, EC 3.5.4.5
   Deoxycytidine + H2O + H+ → Deoxyuridine + Ammonium  (cytosol)
   Genes: SPAR77_RS07265
   Rhea 13436; KEGG R02485; MetaNetX MNXR97207

3. NAD dependent dihydoorotic acid dehydrogenase
   (S)-dihydroorotate + NAD+ → H+ + NADH + Orotate  (cytosol)
   Genes: 760818.3.946_10.peg or 760818.3.947_11.peg

4. DUTP Diphosphatase, EC 3.6.1.-, 3.6.1.23, 3.6.1.9
   dUTP + H2O → dUMP + H+ + Diphosphate  (cytosol)
   Genes: SPAR77_RS03485
   Rhea 10251; KEGG R02100; MetaNetX MNXR97822

5. Cytidine Deaminase, EC 3.5.4.5
   Cytidine + H2O + H+ → Ammonium + Uridine  (cytosol)
   Genes: SPAR77_RS07265
   Rhea 16072; KEGG R01878; MetaNetX MNXR97039

6. Pyrimidine-Nucleoside Phosphorylase (Uracil), EC 2.4.2.2, 2.4.2.3
   phosphate + Uridine ⇌ alpha-D-Ribose 1-phosphate + uracil  (cytosol)
   Genes: SPAR77_RS07255 or SPAR77_RS03755
   Rhea 24391; KEGG R01876; MetaNetX MNXR103377

7. pyrimidine nucleoside phosphorylase cytosine, EC 2.4.2.2
   cytosine + alpha-D-Ribose 1-phosphate ⇌ Cytidine + phosphate  (cytosol)
   Genes: SPAR77_RS07255
   MetaNetX MNXR4547

Genes: SPAR77_RS07265, SPAR77_RS06785, 760818.3.946_10.peg, 760818.3.947_11.peg, SPAR77_RS03485, SPAR77_RS07255, SPAR77_RS03755

Subsystem: Pyrimidine catabolism